Zeatin biosynthesis in Methylobacterium nodulans (strain ORS2060 / LMG 21967)
Subsystem of Path2Models BMID000000141570, a genome-scale metabolic model of Methylobacterium nodulans (strain ORS2060 / LMG 21967). It holds 1 reaction and 1 gene.
The model assigns no subsystems; reactions are grouped by the KEGG pathway of their KEGG reaction, so a group may be only a fragment of its pathway. Arrows are two-way because the pipeline did not curate directions.

reaction | equation | compartment | EC | gene rule | PMID
delta2-isopentenyl-diphosphate:tRNA isopentenyltransferase | Dimethylallyl diphosphate + polynucleotide <=> diphosphate(3-) + tRNA containing 6-isopentenyladenosine | intracellular | 2.5.1.75, 2.5.1.8 | Mnod_6708 | -